Fatty acid elongation in Ligilactobacillus saerimneri 30a
Subsystem of 1227363.6 (emmamglass/ProbioticsAndWomensHealth), a genome-scale metabolic model of Ligilactobacillus saerimneri 30a. It holds 8 reactions and 2 genes.
The model file names no subsystems; reactions are grouped by the subsystem or pathway that their identifiers have in BiGG, VMH, KEGG or MetaCyc, so a group may be only a fragment of its pathway.
The model names genes by KEGG entries, such as dex:HWD60_13890. These are probably homologs, not this organism's own genes.

reaction | equation | compartment | EC | gene rule | PMID
rxn34729_c: Enoyl-Coa Hydratase (C8:0) | (S)-Hydroxyoctanoyl-CoA <=> (2E)-Octenoyl-CoA + H2O | cytosol | 4.2.1.17, 4.2.1.74 | dex:HWD60_13890 | -
rxn34728_c: Enoyl-Coa Hydratase (C6:0) | (S)-Hydroxyhexanoyl-CoA <=> (2E)-Hexenoyl-CoA + H2O | cytosol | 4.2.1.-, 4.2.1.17, 4.2.1.74 | dex:HWD60_13890 | -
rxn34732_c: Enoyl-Coa Hydratase (C14:0) | (S)-3-Hydroxytetradecanoyl-CoA <=> (2E)-Tetradecenoyl-CoA + H2O | cytosol | 4.2.1.17, 4.2.1.74 | dex:HWD60_13890 | -
rxn34731_c: Enoyl-Coa Hydratase (C12:0) | (S)-3-Hydroxydodecanoyl-CoA <=> (2E)-Dodecenoyl-CoA + H2O | cytosol | 4.2.1.17, 4.2.1.74 | dex:HWD60_13890 | -
rxn34730_c: Enoyl-Coa Hydratase (C10:0) | (S)-Hydroxydecanoyl-CoA <=> (2E)-Decenoyl-CoA + H2O | cytosol | 4.2.1.17, 4.2.1.74 | dex:HWD60_13890 | -
rxn06216_c: (3S)-3-Hydroxyacyl-CoA hydro-lyase | (S)-3-Hydroxyacyl-CoA <=> trans-2-Enoyl-CoA + H2O | cytosol | 4.2.1.-, 4.2.1.134, 4.2.1.17 | dex:HWD60_13890 | -
rxn34733_c: Enoyl-Coa Hydratase (C16:0) | (S)-3-Hydroxyhexadecanoyl-CoA <=> (2E)-Hexadecenoyl-CoA + H2O | cytosol | 4.2.1.17, 4.2.1.74 | dex:HWD60_13890 | -
rxn20503_c: Palmitoyl-Coa Deacylase | Palmitoyl-CoA + H2O => Palmitate + CoA + H+ | cytosol | 3.1.2.2, 3.1.2.22 | amr:AM1_5232 | -

Genes: dex:HWD60_13890, amr:AM1_5232